Cardiolipin Biosynthesis CL(18:4(6Z,9Z,12Z,15Z)/20:5(5Z,8Z,11Z,14Z,17Z)/18:4(6Z,9Z,12Z,15Z)/16:1(9Z)) (PW304055)

Organism: Mus musculus
Category: Metabolic
Propagated by homology from PW222023

Summary
Cardiolipin (CL) is an important component of the inner mitochondrial membrane where it constitutes about 20% of the total lipid composition. It is essential for the optimal function of numerous enzymes that are involved in mitochondrial energy metabolism (Wikipedia). Cardiolipin biosynthesis occurs mainly in the mitochondria, but there also exists an alternative synthesis route for CDP-diacylglycerol that takes place in the endoplasmic reticulum. This second route may supplement this pathway. All membrane-localized enzymes are coloured dark green in the image. First, dihydroxyacetone phosphate (or glycerone phosphate) from glycolysis is used by the cytosolic enzyme glycerol-3-phosphate dehydrogenase [NAD(+)] to synthesize sn-glycerol 3-phosphate. Second, the mitochondrial outer membrane enzyme glycerol-3-phosphate acyltransferase esterifies an acyl-group to the sn-1 position of sn-glycerol 3-phosphate to form 1-acyl-sn-glycerol 3-phosphate (lysophosphatidic acid or LPA). Third, the enzyme 1-acyl-sn-glycerol-3-phosphate acyltransferase converts LPA into phosphatidic acid (PA or 1,2-diacyl-sn-glycerol 3-phosphate) by esterifying an acyl-group to the sn-2 position of the glycerol backbone. PA is then transferred to the inner mitochondrial membrane to continue cardiolipin synthesis. Fourth, magnesium-dependent phosphatidate cytidylyltransferase catalyzes the conversion of PA into CDP-diacylglycerol. Fifth, CDP-diacylglycerol--glycerol-3-phosphate 3-phosphatidyltransferase synthesizes phosphatidylglycerophosphate (PGP). Sixth, phosphatidylglycerophosphatase and protein-tyrosine phosphatase dephosphorylates PGP to form phosphatidylglycerol (PG). Last, cardiolipin synthase catalyzes the synthesis of cardiolipin by transferring a phosphatidyl group from a second CDP-diacylglycerol to PG. It requires a divalent metal cation cofactor.

Reactions among these elements
1. Dihydroxyacetone phosphate + NADH => Glycerol 3-phosphate + NAD; catalyst: Glycerol-3-phosphate dehydrogenase [NAD(+)], cytoplasmic (Gpd1)
2. Stearidonoyl-CoA + Glycerol 3-phosphate => Coenzyme A + LysoPA(18:4(6Z,9Z,12Z,15Z)/0:0); catalyst: Glycerol-3-phosphate acyltransferase (Gpam)
3. LysoPA(18:4(6Z,9Z,12Z,15Z)/0:0) + Eicosapentaenoyl-CoA => Coenzyme A + PA(18:4(6Z,9Z,12Z,15Z)/20:5(5Z,8Z,11Z,14Z,17Z)); catalyst: 1-Acyl-sn-glycerol-3-phosphate acyltransferase epsilon

Proteins
Glycerol-3-phosphate dehydrogenase [NAD(+)], cytoplasmic (Gpd1, P13707); Glycerol-3-phosphate dehydrogenase [NAD(+)], cytoplasmic (Gpd1, Q5DTS5); 1-Acyl-sn-glycerol-3-phosphate acyltransferase epsilon (Agpat5, Q9D1E8); 1-acyl-sn-glycerol-3-phosphate acyltransferase epsilon (Agpat5, Q8CGN6); Phosphatidate cytidylyltransferase 2 (Cds2, Q99L43); Phosphatidate cytidylyltransferase 2 (Cds2, Q6NSU1); CDP-diacylglycerol--glycerol-3-phosphate 3-phosphatidyltransferase, mitochondrial (Pgs1, Q8BHF7); CDP-diacylglycerol--glycerol-3-phosphate 3-phosphatidyltransferase, mitochondrial (Pgs1, Q8R4R7); Phosphatidylglycerophosphatase and protein-tyrosine phosphatase 1 (Ptpmt1, Q66GT5); Phosphatidylglycerophosphatase and protein-tyrosine phosphatase 1 (Ptpmt1, Q9D622); Glycerol-3-phosphate acyltransferase; Cardiolipin synthase

Genes in the diagram
Gpam, Crls1

Metabolites
Coenzyme A; Cytidine monophosphate; Cytidine triphosphate; Dihydroxyacetone phosphate; Eicosapentaenoyl-CoA; Glycerol 3-phosphate; Hydrogen Ion; LysoPA(18:4(6Z,9Z,12Z,15Z)/0:0); NAD; NADH; PA(18:4(6Z,9Z,12Z,15Z)/20:5(5Z,8Z,11Z,14Z,17Z)); PG(16:0/16:0); Phosphate; Pyrophosphate; Stearidonoyl-CoA; Water